Organism: Prevotella oralis ATCC 33269
Category: Metabolite Pathway / Metabolic
Propagated by homology from SMP0001771

Description:
Phospholipids are membrane components in E. coli. The major phospholipids of E. coli are phosphatidylethanolamine, phosphatidylglycerol, and cardiolipin. All phospholipids contain sn-glycerol-3-phosphate esterified with fatty acids at the sn-1 and sn-2 positions. The reaction starts from a glycerone phosphate (dihydroxyacetone phosphate) produced in glycolysis. The glycerone phosphate is transformed into an sn-glycerol 3-phosphate (glycerol 3 phosphate) by NADPH-driven glycerol-3-phosphate dehydrogenase. sn-Glycerol 3-phosphate is transformed to a 1-acyl-sn-glycerol 3-phosphate (lysophosphatidic acid). This can be achieved by an sn-glycerol-3-phosphate acyltransferase that interacts either with a long-chain acyl-CoA or with an acyl-[acp]. The 1-acyl-sn-glycerol 3-phosphate is transformed into a 1,2-diacyl-sn-glycerol 3-phosphate (phosphatidic acid) through a 1-acylglycerol-3-phosphate O-acyltransferase. This compound is then converted into a CPD-diacylglycerol through a CTP phosphatidate cytididyltransferase. CPD-diacylglycerol can be transformed either into an L-1-phosphatidylserine or an L-1-phosphatidylglycerol-phosphate through a phosphatidylserine synthase or a phosphatidylglycerophosphate synthase, respectively. The L-1-phosphatidylserine transforms into L-1-phosphatidylethanolamine through a phosphatidylserine decarboxylase. On the other hand, L-1-phosphatidylglycerol-phosphate gets transformed into an L-1-phosphatidyl-glycerol through a phosphatidylglycerophosphatase. These 2 products combine to produce a cardiolipin and an ethanolamine. The L-1 phosphatidyl-glycerol can also interact with cardiolipin synthase resulting in a glycerol and a cardiolipin.

Pathway: Phospholipid Biosynthesis CL(10:0/18:1(9Z)/10:0/18:1(9Z)) (SMP0559608)